Cardiolipin Biosynthesis CL(i-13:0/i-19:0/i-24:0/i-18:0) (SMP0059496, PW060435)

Organism: Homo sapiens
Category: Disease

Steps
1. NADH + Dihydroxyacetone phosphate + Hydrogen Ion => NAD + Glycerol 3-phosphate; catalyst: Glycerol-3-phosphate dehydrogenase [NAD(+)], cytoplasmic (GPD1)
2. Isotridecanoyl-CoA + Glycerol 3-phosphate => Coenzyme A + LPA(i-13:0/0:0); catalyst: Glycerol-3-phosphate acyltransferase 1, mitochondrial (GPAM)
3. LPA(i-13:0/0:0) + Isononadecanoyl-CoA => Coenzyme A + PA(i-13:0/i-19:0); catalyst: 1-acyl-sn-glycerol-3-phosphate acyltransferase epsilon (AGPAT5)
4. Cytidine triphosphate + PA(i-13:0/i-19:0) => CDP-DG(i-13:0/i-19:0) + Pyrophosphate; catalyst: Phosphatidate cytidylyltransferase 2 (CDS2); EC 2.7.7.41
5. CDP-DG(i-13:0/i-19:0) + Glycerol 3-phosphate => PGP(i-13:0/i-19:0) + Cytidine monophosphate; catalyst: CDP-diacylglycerol--glycerol-3-phosphate 3-phosphatidyltransferase, mitochondrial (PGS1); EC 2.7.8.5
6. PGP(i-13:0/i-19:0) + Water => PG(i-13:0/i-19:0) + Phosphate; catalyst: Phosphatidylglycerophosphatase and protein-tyrosine phosphatase 1 (PTPMT1)
7. CDP-DG(i-24:0/i-18:0) + PG(i-13:0/i-19:0) => CL(i-13:0/i-19:0/i-24:0/i-18:0) + Cytidine monophosphate; catalyst: Cardiolipin synthase (CRLS1)

Linked pathways
Glycolysis via Dihydroxyacetone phosphate

Proteins
Phosphatidate cytidylyltransferase 2 (CDS2, O95674); Cardiolipin synthase (CRLS1, Q9UJA2); CDP-diacylglycerol--glycerol-3-phosphate 3-phosphatidyltransferase, mitochondrial (PGS1, Q32NB8); Glycerol-3-phosphate acyltransferase 1, mitochondrial (GPAM, Q9HCL2); Glycerol-3-phosphate dehydrogenase [NAD(+)], cytoplasmic (GPD1, P21695); Phosphatidylglycerophosphatase and protein-tyrosine phosphatase 1 (PTPMT1, Q8WUK0); 1-acyl-sn-glycerol-3-phosphate acyltransferase epsilon (AGPAT5, Q9NUQ2)

Metabolites
CDP-DG(i-13:0/i-19:0); CDP-DG(i-24:0/i-18:0); CL(i-13:0/i-19:0/i-24:0/i-18:0); Coenzyme A; Cytidine monophosphate; Cytidine triphosphate; Dihydroxyacetone phosphate; Glycerol 3-phosphate; Hydrogen Ion; Isononadecanoyl-CoA; Isotridecanoyl-CoA; LPA(i-13:0/0:0); NAD; NADH; PA(i-13:0/i-19:0); PG(i-13:0/i-19:0); PGP(i-13:0/i-19:0); Phosphate; Pyrophosphate; Water

Description
Cardiolipin (CL) is an important component of the inner mitochondrial membrane where it constitutes about 20% of the total lipid composition. It is essential for the optimal function of numerous enzymes that are involved in mitochondrial energy metabolism. (Wikipedia) Cardiolipin biosynthesis occurs mainly in the mitochondria, but there also exists an alternative synthesis route for CDP-diacylglycerol that takes place in the endoplasmic reticulum. This second route may supplement this pathway. All membrane-localized enzymes are coloured dark green in the image. First, dihydroxyacetone phosphate (or glycerone phosphate) from glycolysis is used by the cytosolic enzyme glycerol-3-phosphate dehydrogenase [NAD(+)] to synthesize sn-glycerol 3-phosphate. Second, the mitochondrial outer membrane enzyme glycerol-3-phosphate acyltransferase esterifies an acyl-group to the sn-1 position of sn-glycerol 3-phosphate to form 1-acyl-sn-glycerol 3-phosphate (lysophosphatidic acid or LPA). Third, the enzyme 1-acyl-sn-glycerol-3-phosphate acyltransferase converts LPA into phosphatidic acid (PA or 1,2-diacyl-sn-glycerol 3-phosphate) by esterifying an acyl-group to the sn-2 position of the glycerol backbone. PA is then transferred to the inner mitochondrial membrane to continue cardiolipin synthesis. Fourth, magnesium-dependent phosphatidate cytidylyltransferase catalyzes the conversion of PA into CDP-diacylglycerol. Fifth, CDP-diacylglycerol--glycerol-3-phosphate 3-phosphatidyltransferase synthesizes phosphatidylglycerophosphate (PGP). Sixth, phosphatidylglycerophosphatase and protein-tyrosine phosphatase dephosphorylates PGP to form phosphatidylglycerol (PG). Last, cardiolipin synthase catalyzes the synthesis of cardiolipin by transferring a phosphatidyl group from a second CDP-diacylglycerol to PG. It requires a divalent metal cation cofactor. Newly synthesized cardiolipins undergo remodeling, a process carried out by the enzyme tafazzin. A mutated tafazzin gene disrupts this post-synthetic remodeling and causes Barth syndrome (BTHS), an X-linked human disease (PMID: 16973164). BTHS patients seem to lack acyl specificity and consequently, many potential cardiolipin species can exist (PMID: 16226238).

References
PMID 16678169, PMID 21173190, PMID 22409430, PMID 18238778, PMID 16460752, PMID 24549054, PMID 7772607, PMID 14702039, PMID 17974005